One subsystem of filtered-Reactions.tbl (DriesClose/Validation-PaRMMoSaHN), a genome-scale metabolic model of an organism or community that the file does not name: 5 reactions and 7 genes.

1. hydrogen-carbonate:L-glutamine amido-ligase (ADP-forming, carbamate-phosphorylating), EC 6.3.5.5, 2.7.2.9
   H2O + 2 ATP + L-Glutamine + H2CO3 → Phosphate + 2 H+ + 2 ADP + L-Glutamate + Carbamoylphosphate  (cytosol)
   Genes: EABAIN_07310 and EABAIN_08630

2. Carbamoyl-phosphate:L-ornithine carbamoyltransferase, EC 2.1.3.3
   Carbamoylphosphate + Ornithine → Phosphate + H+ + Citrulline  (cytosol)
   Genes: EABAIN_04330 or EABAIN_09205 or EABAIN_11300

3. L-Citrulline:L-aspartate ligase (AMP-forming), EC 6.3.4.5
   ATP + Citrulline + L-Aspartate → PPi + 2 H+ + AMP + L-Argininosuccinate  (cytosol)
   Genes: EABAIN_00530

4. 2-(Nomega-L-arginino)succinate arginine-lyase (fumarate-forming), EC 4.3.2.1
   L-Argininosuccinate ⇌ L-Arginine + Fumarate  (cytosol)
   Genes: EABAIN_00535

5. rxn07456, EC 6.3.5.5, 2.7.2.9
   2 ATP + NH3 + H2CO3 → Phosphate + 2 H+ + 2 ADP + Carbamoylphosphate  (cytosol)
   Genes: EABAIN_07310 and EABAIN_08630

Subsystem: L-arginine biosynthesis IV (archaebacteria)